Cardiolipin Biosynthesis CL(i-13:0/i-15:0/i-21:0/a-21:0) (SMP0058137, PW059062)

Organism: Homo sapiens
Category: Metabolite Pathway / Disease

Summary:
Cardiolipin (CL) is an important component of the inner mitochondrial membrane where it constitutes about 20% of the total lipid composition. It is essential for the optimal function of numerous enzymes that are involved in mitochondrial energy metabolism. (Wikipedia) Cardiolipin biosynthesis occurs mainly in the mitochondria, but there also exists an alternative synthesis route for CDP-diacylglycerol that takes place in the endoplasmic reticulum. This second route may supplement this pathway. All membrane-localized enzymes are coloured dark green in the image. First, dihydroxyacetone phosphate (or glycerone phosphate) from glycolysis is used by the cytosolic enzyme glycerol-3-phosphate dehydrogenase [NAD(+)] to synthesize sn-glycerol 3-phosphate. Second, the mitochondrial outer membrane enzyme glycerol-3-phosphate acyltransferase esterifies an acyl-group to the sn-1 position of sn-glycerol 3-phosphate to form 1-acyl-sn-glycerol 3-phosphate (lysophosphatidic acid or LPA). Third, the enzyme 1-acyl-sn-glycerol-3-phosphate acyltransferase converts LPA into phosphatidic acid (PA or 1,2-diacyl-sn-glycerol 3-phosphate) by esterifying an acyl-group to the sn-2 position of the glycerol backbone. PA is then transferred to the inner mitochondrial membrane to continue cardiolipin synthesis. Fourth, magnesium-dependent phosphatidate cytidylyltransferase catalyzes the conversion of PA into CDP-diacylglycerol. Fifth, CDP-diacylglycerol--glycerol-3-phosphate 3-phosphatidyltransferase synthesizes phosphatidylglycerophosphate (PGP). Sixth, phosphatidylglycerophosphatase and protein-tyrosine phosphatase dephosphorylates PGP to form phosphatidylglycerol (PG). Last, cardiolipin synthase catalyzes the synthesis of cardiolipin by transferring a phosphatidyl group from a second CDP-diacylglycerol to PG. It requires a divalent metal cation cofactor. Newly synthesized cardiolipins undergo remodeling, a process carried out by the enzyme tafazzin. A mutated tafazzin gene disrupts this post-synthetic remodeling and causes Barth syndrome (BTHS), an X-linked human disease (PMID: 16973164). BTHS patients seem to lack acyl specificity and consequently, many potential cardiolipin species can exist (PMID: 16226238).

Steps:
1. NADH + Dihydroxyacetone phosphate + Hydrogen Ion => NAD + Glycerol 3-phosphate; catalysed by Glycerol-3-phosphate dehydrogenase [NAD(+)], cytoplasmic (GPD1)
2. Isotridecanoyl-CoA + Glycerol 3-phosphate => Coenzyme A + LPA(i-13:0/0:0); catalysed by Glycerol-3-phosphate acyltransferase 1, mitochondrial (GPAM)
3. LPA(i-13:0/0:0) + Isopentadecanoyl-CoA => Coenzyme A + PA(i-13:0/i-15:0); catalysed by 1-acyl-sn-glycerol-3-phosphate acyltransferase epsilon (AGPAT5)
4. PA(i-13:0/i-15:0) + Cytidine triphosphate => CDP-DG(i-13:0/i-15:0) + Pyrophosphate; catalysed by Phosphatidate cytidylyltransferase 2 (CDS2); EC 2.7.7.41
5. CDP-DG(i-13:0/i-15:0) + Glycerol 3-phosphate => Cytidine monophosphate + PGP(i-13:0/i-15:0); catalysed by CDP-diacylglycerol--glycerol-3-phosphate 3-phosphatidyltransferase, mitochondrial (PGS1); EC 2.7.8.5
6. Water + PGP(i-13:0/i-15:0) => PG(i-13:0/i-15:0) + Phosphate; catalysed by Phosphatidylglycerophosphatase and protein-tyrosine phosphatase 1 (PTPMT1)
7. CDP-DG(i-21:0/a-21:0) + PG(i-13:0/i-15:0) => Cytidine monophosphate + CL(i-13:0/i-15:0/i-21:0/a-21:0); catalysed by Cardiolipin synthase (CRLS1)

Linked pathways:
Glycolysis via Dihydroxyacetone phosphate

Proteins:
Phosphatidate cytidylyltransferase 2 (CDS2, O95674); Cardiolipin synthase (CRLS1, Q9UJA2); CDP-diacylglycerol--glycerol-3-phosphate 3-phosphatidyltransferase, mitochondrial (PGS1, Q32NB8); Glycerol-3-phosphate acyltransferase 1, mitochondrial (GPAM, Q9HCL2); Glycerol-3-phosphate dehydrogenase [NAD(+)], cytoplasmic (GPD1, P21695); Phosphatidylglycerophosphatase and protein-tyrosine phosphatase 1 (PTPMT1, Q8WUK0); 1-acyl-sn-glycerol-3-phosphate acyltransferase epsilon (AGPAT5, Q9NUQ2)

Metabolites:
CDP-DG(i-13:0/i-15:0); CDP-DG(i-21:0/a-21:0); CL(i-13:0/i-15:0/i-21:0/a-21:0); Coenzyme A; Cytidine monophosphate; Cytidine triphosphate; Dihydroxyacetone phosphate; Glycerol 3-phosphate; Hydrogen Ion; Isopentadecanoyl-CoA; Isotridecanoyl-CoA; LPA(i-13:0/0:0); NAD; NADH; PA(i-13:0/i-15:0); PG(i-13:0/i-15:0); PGP(i-13:0/i-15:0); Phosphate; Pyrophosphate; Water

References:
PMID 16678169, PMID 21173190, PMID 22409430, PMID 18238778, PMID 16460752, PMID 24549054, PMID 7772607, PMID 14702039, PMID 17974005